Peptidoglycan biosynthesis in an organism or community that the file does not name
Subsystem of bin18_SPAdes_re-assembly_contigs.fa_assembly.RAST.mdl (vicru93/Community-scale-metabolic-modelling-in-AD), a genome-scale metabolic model of an organism or community that the file does not name. It holds 6 reactions and 8 genes.
The model file names no subsystems; reactions are grouped by the subsystem or pathway that their identifiers have in BiGG, VMH, KEGG or MetaCyc, so a group may be only a fragment of its pathway.

reaction | equation | compartment | EC | gene rule | PMID
rxn03141_c0: UDP-N-acetylmuramoyl-L-alanyl-D-glutamyl-L-lysine:alanyl-D-alanine | ATP + Ala-Ala + UDP-N-acetylmuramoyl-L-alanyl-gamma-D-glutamyl-L-lysine -> ADP + Phosphate + H+ + UDPMurAc(oyl-L-Ala-D-gamma-Glu-L-Lys-D-Ala-D-Ala) | cytosol | 6.3.2.10 | bin18_SPAdes_re-assembly_contigs.fa_assembly.RAST.CDS.202 and bin18_SPAdes_re-assembly_contigs.fa_assembly.RAST.CDS.202_mRNA | -
rxn03903_c0: UDPMurAc(oyl-L-Ala-D-gamma-Glu-L-Lys-D-Ala-D-Ala):undecaprenyl-phosphate phospho-N-acetylmuramoyl-pentapeptide-transferase | Undecaprenylphosphate + UDPMurAc(oyl-L-Ala-D-gamma-Glu-L-Lys-D-Ala-D-Ala) <-> UMP + MurAc(oyl-L-Ala-D-gamma-Glu-L-Lys-D-Ala-D-Ala)-diphospho- undecaprenol | cytosol | 2.7.8.13 | bin18_SPAdes_re-assembly_contigs.fa_assembly.RAST.CDS.203_mRNA and bin18_SPAdes_re-assembly_contigs.fa_assembly.RAST.CDS.203 | -
rxn03904_c0: UDP-N-acetylmuramoyl-L-alanyl-gamma-D-glutamyl-meso-2,6-diaminopimeloyl-D-alanyl-D-alanine:undecaprenyl-phosphate phospho-N-acetylmuramoyl-pentapeptide-transferase | Undecaprenylphosphate + UDP-N-acetylmuramoyl-L-alanyl-D-glutamyl-6-carboxy-L-lysyl-D-alanyl- D-alanine <-> UMP + Undecaprenyl-diphospho-N-acetylmuramoyl-L-alanyl-D-glutamyl-meso-2-6-diaminopimeloyl-D-alanyl-D-alanine | cytosol | 2.7.8.13 | bin18_SPAdes_re-assembly_contigs.fa_assembly.RAST.CDS.203_mRNA and bin18_SPAdes_re-assembly_contigs.fa_assembly.RAST.CDS.203 | -
rxn03408_c0: UDP-N-acetyl-D-glucosamine:undecaprenyl-diphospho-N-acetylmuramoyl-L-alanyl-gamma-D-glutamyl-meso-2,6-diaminopimeloyl-D-alanyl-D-alanine 4-beta-N-acetylglucosaminlytransferase | UDP-N-acetylglucosamine + Undecaprenyl-diphospho-N-acetylmuramoyl-L-alanyl-D-glutamyl-meso-2-6-diaminopimeloyl-D-alanyl-D-alanine <-> UDP + Undecaprenyl-diphospho-N-acetylmuramoyl--N-acetylglucosamine-L-ala-D-glu-meso-2-6-diaminopimeloyl-D-ala-D-ala | cytosol | 2.4.1.227 | bin18_SPAdes_re-assembly_contigs.fa_assembly.RAST.CDS.1033_mRNA and bin18_SPAdes_re-assembly_contigs.fa_assembly.RAST.CDS.1033 | -
rxn03933_c0: UDP-N-acetyl-D-glucosamine:N-acetyl-alpha-D-muramyl(oyl-L-Ala-gamma-D-Glu-L-Lys-D-Ala-D-Ala)-diphosphoundecaprenol 4-beta-N-acetylglucosaminlytransferase | UDP-N-acetylglucosamine + MurAc(oyl-L-Ala-D-gamma-Glu-L-Lys-D-Ala-D-Ala)-diphospho- undecaprenol <-> UDP + Undecaprenyl-diphospho-N-acetylmuramoyl-(N-acetylglucosamine)-L-alanyl-gamma-D-glutamyl-L-lysyl-D-alanyl-D-alanine | cytosol | 2.4.1.227 | bin18_SPAdes_re-assembly_contigs.fa_assembly.RAST.CDS.1033_mRNA and bin18_SPAdes_re-assembly_contigs.fa_assembly.RAST.CDS.1033 | -
rxn03901_c0: Undecaprenyl-diphosphate phosphohydrolase | H2O + Bactoprenyl diphosphate -> Phosphate + 2 H+ + Undecaprenylphosphate | cytosol | 3.6.1.27 | bin18_SPAdes_re-assembly_contigs.fa_assembly.RAST.CDS.200 and bin18_SPAdes_re-assembly_contigs.fa_assembly.RAST.CDS.200_mRNA | -

Genes: bin18_SPAdes_re-assembly_contigs.fa_assembly.RAST.CDS.1033_mRNA, bin18_SPAdes_re-assembly_contigs.fa_assembly.RAST.CDS.1033, bin18_SPAdes_re-assembly_contigs.fa_assembly.RAST.CDS.203_mRNA, bin18_SPAdes_re-assembly_contigs.fa_assembly.RAST.CDS.203, bin18_SPAdes_re-assembly_contigs.fa_assembly.RAST.CDS.202, bin18_SPAdes_re-assembly_contigs.fa_assembly.RAST.CDS.202_mRNA, bin18_SPAdes_re-assembly_contigs.fa_assembly.RAST.CDS.200, bin18_SPAdes_re-assembly_contigs.fa_assembly.RAST.CDS.200_mRNA